One subsystem of Lactobacillus nodensis DSM 19682 = JCM 14932 = NBRC 107160 (Tjmoutinho/Lactobacillus), a genome-scale metabolic model of Companilactobacillus nodensis DSM 19682 = JCM 14932 = NBRC 107160: 9 reactions and 5 genes.
The model file names no subsystems; reactions are grouped by the subsystem or pathway that their identifiers have in BiGG, VMH, KEGG or MetaCyc, so a group may be only a fragment of its pathway.

1. D-erythrose 4-phosphate:NAD+ oxidoreductase, EC 1.2.1.72
   H2O + NAD + D-Erythrose4-phosphate => NADH + 2 H+ + 4-Phosphoerythronate  (cytosol)
   Genes: 1423775_._4_._peg_._1798

2. NAD-dependent threonine 4-phosphate dehydrogenase, EC 1.1.1.262
   NAD + 4-(Phosphonooxy)-threonine <=> NADH + H+ + 2-Amino-3-oxo-4-phosphonooxybutyrate  (cytosol)
   Genes: 1423775_._4_._peg_._1046 or 1423775_._4_._peg_._1046

3. rxn05116
   H+ + 2-Amino-3-oxo-4-phosphonooxybutyrate => CO2 + 3-Amino-2-oxopropyl phosphate  (cytosol)
   Genes: 1423775_._4_._peg_._1046

4. ATP:pyridoxal 5'-phosphotransferase, EC 2.7.1.35
   ATP + Pyridoxal <=> ADP + Pyridoxal phosphate + H+  (cytosol)
   Genes: 1423775_._4_._peg_._2425

5. O-Phospho-4-hydroxy-L-threonine phospho-lyase (adding water), EC 4.2.3.1
   H2O + 4-(Phosphonooxy)-threonine => Phosphate + 4-Hydroxy-L-threonine  (cytosol)
   Genes: 1423775_._4_._peg_._2424

6. ATP:pyridoxine 5'-phosphotransferase, EC 2.7.1.-, 2.7.1.35
   ATP + Pyridoxol <=> ADP + H+ + Pyridoxine phosphate  (cytosol)
   Genes: 1423775_._4_._peg_._2425

7. ATP:pyridoxal 5'-phosphotransferase, EC 2.7.1.35
   ATP + PM <=> ADP + H+ + Pyridoxamine phosphate  (cytosol)
   Genes: 1423775_._4_._peg_._2425

8. O-Phospho-4-hydroxy-L-threonine:2-oxoglutarate aminotransferase, EC 2.6.1.52
   2-Oxoglutarate + 4-(Phosphonooxy)-threonine <=> L-Glutamate + 2-Oxo-3-hydroxy-4-phosphobutanoate  (cytosol)
   Genes: 1423775_._4_._peg_._1354

9. Pyridoxal 5-phosphate synthase
   L-Glutamine + Glyceraldehyde3-phosphate + D-Ribulose5-phosphate => 3 H2O + Phosphate + Pyridoxal phosphate + L-Glutamate + H+  (cytosol)

Genes: 1423775_._4_._peg_._1798, 1423775_._4_._peg_._1046, 1423775_._4_._peg_._2425, 1423775_._4_._peg_._2424, 1423775_._4_._peg_._1354

Subsystem: Vitamin B6 metabolism